Pathway: Valine, leucine and isoleucine biosynthesis - Paenarthrobacter sp. NyZ202
KEGG pathway pany00290
Organism: Paenarthrobacter sp. NyZ202 (Prokaryotes > Bacteria > Actinomycetota > Paenarthrobacter)
Projected from a reference pathway through KEGG orthologs, so not all of it need apply to this organism.
Only part of this genome's gene assignments is listed here.
Class: Metabolism > Amino acid metabolism

## Valine/isoleucine biosynthesis, pyruvate => valine / 2-oxobutanoate => isoleucine (module M00019, complete in this genome)
1) Pyruvate => (S)-2-Acetolactate. (S)-2-Acetolactate + CO2 <=> 2 Pyruvate (R00226, EC 2.2.1.6). Catalysed by acetolactate synthase I/II/III large subunit: ACPFL9_05370; acetolactate synthase I/III small subunit: ilvN (ACPFL9_12835).
2) (S)-2-Acetolactate <=> 3-Hydroxy-3-methyl-2-oxobutanoic acid (R05071, EC 1.1.1.86). Catalysed by ketol-acid reductoisomerase: ilvC (ACPFL9_12830).
3) 3-Hydroxy-3-methyl-2-oxobutanoic acid <=> (R)-2,3-Dihydroxy-3-methylbutanoate. (R)-2,3-Dihydroxy-3-methylbutanoate + NADP+ <=> 3-Hydroxy-3-methyl-2-oxobutanoic acid + NADPH + H+ (R04440, EC 1.1.1.86). Catalysed by ketol-acid reductoisomerase: ilvC.
  Alternative to steps 2-3: (S)-2-Acetolactate => (R)-2,3-Dihydroxy-3-methylbutanoate. (R)-2,3-Dihydroxy-3-methylbutanoate + NADP+ <=> (S)-2-Acetolactate + NADPH + H+ (R04439, EC 1.1.1.86). Catalysed by ketol-acid reductoisomerase: ilvC.
4) (R)-2,3-Dihydroxy-3-methylbutanoate => 3-Methyl-2-oxobutanoic acid. (R)-2,3-Dihydroxy-3-methylbutanoate <=> 3-Methyl-2-oxobutanoic acid + H2O (R04441, EC 4.2.1.9). Catalysed by dihydroxy-acid dehydratase: ilvD (ACPFL9_03045), ilvD (ACPFL9_12845).
5) 3-Methyl-2-oxobutanoic acid => L-Valine. L-Valine + 2-Oxoglutarate <=> 3-Methyl-2-oxobutanoic acid + L-Glutamate (R01214, EC 2.6.1.42). Catalysed by branched-chain amino acid aminotransferase: ACPFL9_12780.
6) New starting compound: 2-Oxobutanoate => (S)-2-Aceto-2-hydroxybutanoate. Pyruvate + 2-Oxobutanoate <=> (S)-2-Aceto-2-hydroxybutanoate + CO2 (R08648, EC 2.2.1.6). Catalysed by acetolactate synthase I/II/III large subunit: ACPFL9_05370; acetolactate synthase I/III small subunit: ilvN.
7) (S)-2-Aceto-2-hydroxybutanoate <=> (R)-3-Hydroxy-3-methyl-2-oxopentanoate (R05069, EC 1.1.1.86). Catalysed by ketol-acid reductoisomerase: ilvC.
8) (R)-3-Hydroxy-3-methyl-2-oxopentanoate <=> (R)-2,3-Dihydroxy-3-methylpentanoate. (R)-2,3-Dihydroxy-3-methylpentanoate + NADP+ <=> (R)-3-Hydroxy-3-methyl-2-oxopentanoate + NADPH + H+ (R05068, EC 1.1.1.86). Catalysed by ketol-acid reductoisomerase: ilvC.
9) (R)-2,3-Dihydroxy-3-methylpentanoate => (S)-3-Methyl-2-oxopentanoic acid. (R)-2,3-Dihydroxy-3-methylpentanoate <=> (S)-3-Methyl-2-oxopentanoic acid + H2O (R05070, EC 4.2.1.9). Catalysed by dihydroxy-acid dehydratase: ilvD.
10) (S)-3-Methyl-2-oxopentanoic acid => L-Isoleucine. L-Isoleucine + 2-Oxoglutarate <=> (S)-3-Methyl-2-oxopentanoic acid + L-Glutamate (R02199, EC 2.6.1.42). Catalysed by branched-chain amino acid aminotransferase: ACPFL9_12780.

## Leucine biosynthesis, 2-oxoisovalerate => 2-oxoisocaproate (module M00432, complete in this genome)
1) 3-Methyl-2-oxobutanoic acid + Acetyl-CoA => alpha-Isopropylmalate. alpha-Isopropylmalate + CoA <=> Acetyl-CoA + 3-Methyl-2-oxobutanoic acid + H2O (R01213, EC 2.3.3.13). Catalysed by 2-isopropylmalate synthase: leuA (ACPFL9_11515).
2) alpha-Isopropylmalate <=> (2R,3S)-3-Isopropylmalate. alpha-Isopropylmalate <=> 2-Isopropylmaleate + H2O (R03968, EC 4.2.1.33). Catalysed by 3-isopropylmalate/(R)-2-methylmalate dehydratase large subunit: leuC (ACPFL9_12725); 3-isopropylmalate/(R)-2-methylmalate dehydratase small subunit: leuD (ACPFL9_12720). Then: (2R,3S)-3-Isopropylmalate <=> 2-Isopropylmaleate + H2O (R04001, EC 4.2.1.33). Catalysed by 3-isopropylmalate/(R)-2-methylmalate dehydratase large subunit: leuC; 3-isopropylmalate/(R)-2-methylmalate dehydratase small subunit: leuD.
3) (2R,3S)-3-Isopropylmalate => 4-Methyl-2-oxopentanoate. Reaction R04426 then R01652.

## Further reactions
  (R)-2-Methylmalate => 2-Methylmaleate. (R)-2-Methylmalate <=> 2-Methylmaleate + H2O (R03896, EC 4.2.1.35). Catalysed by 3-isopropylmalate/(R)-2-methylmalate dehydratase large subunit: leuC; 3-isopropylmalate/(R)-2-methylmalate dehydratase small subunit: leuD.
  2-Methylmaleate => D-erythro-3-Methylmalate. 2-Methylmaleate + H2O <=> D-erythro-3-Methylmalate (R03898, EC 4.2.1.35). Catalysed by 3-isopropylmalate/(R)-2-methylmalate dehydratase large subunit: leuC; 3-isopropylmalate/(R)-2-methylmalate dehydratase small subunit: leuD.
  3-Methyl-2-oxobutanoic acid <=> L-Valine. L-Valine + Pyruvate <=> 3-Methyl-2-oxobutanoic acid + L-Alanine (R01215, EC 2.6.1.66). Catalysed by alanine-synthesizing transaminase: ACPFL9_14370, ACPFL9_18110.
  L-Leucine <=> 4-Methyl-2-oxopentanoate. L-Leucine + 2-Oxoglutarate <=> 4-Methyl-2-oxopentanoate + L-Glutamate (R01090, EC 2.6.1.42). Catalysed by branched-chain amino acid aminotransferase: ACPFL9_12780.

## Modules complete in this genome
  Valine/isoleucine biosynthesis, pyruvate => valine / 2-oxobutanoate => isoleucine (M00019)
  Isoleucine biosynthesis, threonine => 2-oxobutanoate => isoleucine (M00570)
  Leucine biosynthesis, 2-oxoisovalerate => 2-oxoisocaproate (M00432)
